A KEGG organism pathway
Organism: Helicobacter pylori F30 (Prokaryotes > Bacteria > Campylobacterota > Helicobacter)
Derived from the reference map by orthology, which does not show that the pathway is active here.

Reactions:
O-1-Alk-1-enyl-2-acyl-sn-glycero-3-phosphoethanolamine => 1-(1-Alkenyl)-sn-glycero-3-phosphoethanolamine. O-1-Alk-1-enyl-2-acyl-sn-glycero-3-phosphoethanolamine + H2O <=> 1-(1-Alkenyl)-sn-glycero-3-phosphoethanolamine + Carboxylate (R07379, EC 3.1.1.4). Catalysed by phospholipase A1/A2: pldA (HPF30_0822).
1-Radyl-2-acyl-sn-glycero-3-phosphocholine => 1-Organyl-2-lyso-sn-glycero-3-phosphocholine. 1-Radyl-2-acyl-sn-glycero-3-phosphocholine + H2O <=> 1-Organyl-2-lyso-sn-glycero-3-phosphocholine + Carboxylate (R07387, EC 3.1.1.4). Catalysed by phospholipase A1/A2: pldA.

The pathway described above: Ether lipid metabolism - Helicobacter pylori F30
KEGG pathway hpf00565
Class: Metabolism > Lipid metabolism
